One subsystem of P1_G9 (Mvgnu/glyclact), a genome-scale metabolic model of an organism or community that the file does not name: 282 reactions and 16 genes (part 1 of 2).
The model file names no subsystems; reactions are grouped by the subsystem or pathway that their identifiers have in BiGG, VMH, KEGG or MetaCyc, so a group may be only a fragment of its pathway.

1. (R)-Propane-1,2-diol transport via diffusion (extracellular to periplasm)
   (R)-Propane-1,2-diol [extracellular space] <=> (R)-Propane-1,2-diol [periplasm]
   Genes: IAELPNJJ_00526 or IAELPNJJ_01279 or IAELPNJJ_01926 or IAELPNJJ_02221 or IAELPNJJ_02317 or IAELPNJJ_02815

2. (S)-Propane-1,2-diol transport via diffusion (extracellular to periplasm)
   (S)-Propane-1,2-diol [extracellular space] <=> (S)-Propane-1,2-diol [periplasm]
   Genes: IAELPNJJ_00526 or IAELPNJJ_01279 or IAELPNJJ_01926 or IAELPNJJ_02221 or IAELPNJJ_02317 or IAELPNJJ_02815

3. 23cAMP transport via diffusion (extracellular to periplasm)
   2',3'-Cyclic AMP [extracellular space] <=> 2',3'-Cyclic AMP [periplasm]
   Genes: IAELPNJJ_00526 or IAELPNJJ_01279 or IAELPNJJ_01926 or IAELPNJJ_02221 or IAELPNJJ_02317 or IAELPNJJ_02815

4. 23cCMP transport via diffusion (extracellular to periplasm)
   2',3'-Cyclic CMP [extracellular space] <=> 2',3'-Cyclic CMP [periplasm]
   Genes: IAELPNJJ_00526 or IAELPNJJ_01279 or IAELPNJJ_01926 or IAELPNJJ_02221 or IAELPNJJ_02317 or IAELPNJJ_02815

5. 23cGMP transport via diffusion (extracellular to periplasm)
   2',3'-Cyclic GMP [extracellular space] <=> 2',3'-Cyclic GMP [periplasm]
   Genes: IAELPNJJ_00526 or IAELPNJJ_01279 or IAELPNJJ_01926 or IAELPNJJ_02221 or IAELPNJJ_02317 or IAELPNJJ_02815

6. 23cUMP transport via diffusion (extracellular to periplasm)
   2',3'-Cyclic UMP [extracellular space] <=> 2',3'-Cyclic UMP [periplasm]
   Genes: IAELPNJJ_00526 or IAELPNJJ_01279 or IAELPNJJ_01926 or IAELPNJJ_02221 or IAELPNJJ_02317 or IAELPNJJ_02815

7. 2,3-diaminopropionate transport via diffusion
   2,3-diaminopropionate [extracellular space] <=> 2,3-diaminopropionate [periplasm]
   Genes: IAELPNJJ_00526 or IAELPNJJ_01279 or IAELPNJJ_01926 or IAELPNJJ_02221 or IAELPNJJ_02317 or IAELPNJJ_02815

8. Meso-2,6-Diaminoheptanedioate transport via diffusion (extracellular to periplasm)
   Meso-2,6-Diaminoheptanedioate [extracellular space] <=> Meso-2,6-Diaminoheptanedioate [periplasm]
   Genes: IAELPNJJ_00526 or IAELPNJJ_01279 or IAELPNJJ_01926 or IAELPNJJ_02221 or IAELPNJJ_02317 or IAELPNJJ_02815

9. D Glycerate 2 phosphate transport via diffusion extracellular to periplasm
   D-Glycerate 2-phosphate [extracellular space] <=> D-Glycerate 2-phosphate [periplasm]
   Genes: IAELPNJJ_01279 or IAELPNJJ_01926 or IAELPNJJ_02221 or IAELPNJJ_02815

10. Dihydroxyphenylacetaldehyde transport via diffusion (extracellular to periplasm)
   3,4-Dihydroxyphenylacetaldehyde [extracellular space] <=> 3,4-Dihydroxyphenylacetaldehyde [periplasm]
   Genes: IAELPNJJ_00526 or IAELPNJJ_01279 or IAELPNJJ_01926 or IAELPNJJ_02221 or IAELPNJJ_02317 or IAELPNJJ_02815

11. 3AMP transport via diffusion (extracellular to periplasm)
   3 AMP [extracellular space] <=> 3 AMP [periplasm]
   Genes: IAELPNJJ_00526 or IAELPNJJ_01279 or IAELPNJJ_01926 or IAELPNJJ_02221 or IAELPNJJ_02317 or IAELPNJJ_02815

12. 3CMP transport via diffusion (extracellular to periplasm)
   3 CMP [extracellular space] <=> 3 CMP [periplasm]
   Genes: IAELPNJJ_00526 or IAELPNJJ_01279 or IAELPNJJ_01926 or IAELPNJJ_02221 or IAELPNJJ_02317 or IAELPNJJ_02815

13. 3GMP transport via diffusion (extracellular to periplasm)
   Guanosine 3 phosphate [extracellular space] <=> Guanosine 3 phosphate [periplasm]
   Genes: IAELPNJJ_00526 or IAELPNJJ_01279 or IAELPNJJ_01926 or IAELPNJJ_02221 or IAELPNJJ_02317 or IAELPNJJ_02815

14. LalaDgluMdap (tripeptide) transport via diffusion (extracellular to periplasm)
   L-alanine-D-glutamate-meso-2,6-diaminoheptanedioate [extracellular space] <=> L-alanine-D-glutamate-meso-2,6-diaminoheptanedioate [periplasm]
   Genes: IAELPNJJ_00526 or IAELPNJJ_01279 or IAELPNJJ_01926 or IAELPNJJ_02221 or IAELPNJJ_02317 or IAELPNJJ_02815

15. 3 Phospho D glycerate transport via diffusion extracellular to periplasm
   3-Phospho-D-glycerate [extracellular space] <=> 3-Phospho-D-glycerate [periplasm]
   Genes: IAELPNJJ_01279 or IAELPNJJ_01926 or IAELPNJJ_02221 or IAELPNJJ_02815

16. 3UMP transport via diffusion (extracellular to periplasm)
   3 UMP [extracellular space] <=> 3 UMP [periplasm]
   Genes: IAELPNJJ_00526 or IAELPNJJ_01279 or IAELPNJJ_01926 or IAELPNJJ_02221 or IAELPNJJ_02317 or IAELPNJJ_02815

17. 3 hydroxyphenylacetic acid transport via diffusion extracellular to periplasm
   3 Hydroxyphenylacetic acid C8H8O3 [extracellular space] <=> 3 Hydroxyphenylacetic acid C8H8O3 [periplasm]
   Genes: IAELPNJJ_00526 or IAELPNJJ_01279 or IAELPNJJ_01926 or IAELPNJJ_02221

18. 4-hydroxy-benzyl alcohol transport via diffusion (extracellular to periplasm)
   4-Hydroxy-benzyl alcohol [extracellular space] <=> 4-Hydroxy-benzyl alcohol [periplasm]
   Genes: IAELPNJJ_01589 or IAELPNJJ_04428

19. 4-hydroxyphenylacetaldehyde transport via diffusion (extracellular to periplasm)
   4-Hydroxyphenylacetaldehyde [extracellular space] <=> 4-Hydroxyphenylacetaldehyde [periplasm]
   Genes: IAELPNJJ_00526 or IAELPNJJ_01279 or IAELPNJJ_01926 or IAELPNJJ_02221 or IAELPNJJ_02317 or IAELPNJJ_02815

20. LalaDgluMdapDala (pentapeptide) transport via diffusion (extracellular to periplasm)
   L-alanine-D-glutamate-meso-2,6-diaminoheptanedioate-D-alanine [extracellular space] <=> L-alanine-D-glutamate-meso-2,6-diaminoheptanedioate-D-alanine [periplasm]
   Genes: IAELPNJJ_00526 or IAELPNJJ_01279 or IAELPNJJ_01926 or IAELPNJJ_02221 or IAELPNJJ_02317 or IAELPNJJ_02815

21. 5-Dehydro-D-gluconate transport via diffusion (extracellular to periplasm)
   5-Dehydro-D-gluconate [extracellular space] <=> 5-Dehydro-D-gluconate [periplasm]
   Genes: IAELPNJJ_00526 or IAELPNJJ_01279 or IAELPNJJ_01926 or IAELPNJJ_02221 or IAELPNJJ_02317 or IAELPNJJ_02815

22. 5-Methylthio-D-ribose transport via proton diffusion (extracellular to periplasm)
   5-Methylthio-D-ribose [extracellular space] <=> 5-Methylthio-D-ribose [periplasm]
   Genes: IAELPNJJ_00526 or IAELPNJJ_01279 or IAELPNJJ_01926 or IAELPNJJ_02221

23. 4-aminobutyrate transport via diffusion (extracellular to periplasm)
   4-Aminobutanoate [extracellular space] <=> 4-Aminobutanoate [periplasm]
   Genes: IAELPNJJ_00526 or IAELPNJJ_01279 or IAELPNJJ_01926 or IAELPNJJ_02221 or IAELPNJJ_02317 or IAELPNJJ_02815

24. Acetoacetate transport via diffusion (extracellular to periplasm)
   Acetoacetate [extracellular space] <=> Acetoacetate [periplasm]
   Genes: IAELPNJJ_00526 or IAELPNJJ_01279 or IAELPNJJ_01926 or IAELPNJJ_02221 or IAELPNJJ_02317 or IAELPNJJ_02815

25. Acetaldehyde transport via diffusion (extracellular to periplasm)
   Acetaldehyde [extracellular space] <=> Acetaldehyde [periplasm]
   Genes: IAELPNJJ_00526 or IAELPNJJ_01279 or IAELPNJJ_01926 or IAELPNJJ_02221 or IAELPNJJ_02317 or IAELPNJJ_02815

26. N-acetyl-D-galactosamine 1-phosphate transport via diffusion (extracellular to periplasm)
   N-Acetyl-D-galactosamine 1-phosphate [extracellular space] <=> N-Acetyl-D-galactosamine 1-phosphate [periplasm]
   Genes: IAELPNJJ_00526 or IAELPNJJ_01279 or IAELPNJJ_01926 or IAELPNJJ_02221 or IAELPNJJ_02317 or IAELPNJJ_02815

27. N-acetyl-D-galactosamine transport via diffusion (extracellular to periplasm)
   N-Acetyl-D-galactosamine [extracellular space] <=> N-Acetyl-D-galactosamine [periplasm]
   Genes: IAELPNJJ_00526 or IAELPNJJ_01279 or IAELPNJJ_01926 or IAELPNJJ_02221 or IAELPNJJ_02317 or IAELPNJJ_02815

28. N-acetyl-D-glucosamine 1-phosphate transport via diffusion (extracellular to periplasm)
   N-Acetyl-D-glucosamine 1-phosphate [extracellular space] <=> N-Acetyl-D-glucosamine 1-phosphate [periplasm]
   Genes: IAELPNJJ_00526 or IAELPNJJ_01279 or IAELPNJJ_01926 or IAELPNJJ_02221 or IAELPNJJ_02317 or IAELPNJJ_02815

29. N-Acetyl-D-glucosamine transport via diffusion (extracellular to periplasm)
   N-Acetyl-D-glucosamine [extracellular space] <=> N-Acetyl-D-glucosamine [periplasm]
   Genes: IAELPNJJ_00526 or IAELPNJJ_01279 or IAELPNJJ_01926 or IAELPNJJ_02221 or IAELPNJJ_02317 or IAELPNJJ_02815

30. N-acetyl-D-mannosamine transport via diffusion (extracellular to periplasm)
   N-Acetyl-D-mannosamine [extracellular space] <=> N-Acetyl-D-mannosamine [periplasm]
   Genes: IAELPNJJ_00526 or IAELPNJJ_01279 or IAELPNJJ_01926 or IAELPNJJ_02221 or IAELPNJJ_02317 or IAELPNJJ_02815

31. N-acetylmuramate transport via diffusion (extracellular to periplasm)
   N-Acetylmuramate [extracellular space] => N-Acetylmuramate [periplasm]
   Genes: IAELPNJJ_00526 or IAELPNJJ_01279 or IAELPNJJ_01926 or IAELPNJJ_02221 or IAELPNJJ_02317 or IAELPNJJ_02815

32. Cisaconitat transport via diffusion extracellular to periplasm
   Cis-Aconitate [extracellular space] <=> Cis-Aconitate [periplasm]
   Genes: IAELPNJJ_01279 or IAELPNJJ_01926 or IAELPNJJ_02221 or IAELPNJJ_02815

33. O-Acetyl-L-serine transport via diffusion (extracellular to periplasm)
   O-Acetyl-L-serine [extracellular space] <=> O-Acetyl-L-serine [periplasm]
   Genes: IAELPNJJ_00526 or IAELPNJJ_01279 or IAELPNJJ_01926 or IAELPNJJ_02221 or IAELPNJJ_02317 or IAELPNJJ_02815

34. Acetate transport via diffusion (extracellular to periplasm)
   Acetate [extracellular space] <=> Acetate [periplasm]
   Genes: IAELPNJJ_00526 or IAELPNJJ_01279 or IAELPNJJ_01589 or IAELPNJJ_01926 or IAELPNJJ_02221 or IAELPNJJ_02317 or IAELPNJJ_02815 or IAELPNJJ_04428

35. Adenine transport via diffusion (extracellular to periplasm)
   Adenine [extracellular space] <=> Adenine [periplasm]
   Genes: IAELPNJJ_00526 or IAELPNJJ_01279 or IAELPNJJ_01926 or IAELPNJJ_02221 or IAELPNJJ_02317 or IAELPNJJ_02815

36. AEP transport via diffusion extracellular to periplasm
   2-Aminoethylphosphonate [extracellular space] <=> 2-Aminoethylphosphonate [periplasm]
   Genes: IAELPNJJ_01279 or IAELPNJJ_01926 or IAELPNJJ_02221 or IAELPNJJ_02815

37. Agmatine transport via diffusion (extracellular to periplasm)
   Agmatine [extracellular space] <=> Agmatine [periplasm]
   Genes: IAELPNJJ_00526 or IAELPNJJ_01279 or IAELPNJJ_01926 or IAELPNJJ_02221 or IAELPNJJ_02317 or IAELPNJJ_02815

38. Alpha-ketoglutarate transport via diffusion (extracellular to periplasm)
   2-Oxoglutarate [extracellular space] <=> 2-Oxoglutarate [periplasm]
   Genes: IAELPNJJ_00526 or IAELPNJJ_01279 or IAELPNJJ_01926 or IAELPNJJ_02221 or IAELPNJJ_02317 or IAELPNJJ_02815

39. D-alanyl-D-alanine (DalaDala) transport via diffusion (extracellular to periplasm)
   D-Alanyl-D-alanine [extracellular space] <=> D-Alanyl-D-alanine [periplasm]
   Genes: IAELPNJJ_00526 or IAELPNJJ_01279 or IAELPNJJ_01926 or IAELPNJJ_02221 or IAELPNJJ_02317 or IAELPNJJ_02815

40. L-alanine transport via diffusion (extracellular to periplasm)
   L-Alanine [extracellular space] <=> L-Alanine [periplasm]
   Genes: IAELPNJJ_00526 or IAELPNJJ_01279 or IAELPNJJ_01926 or IAELPNJJ_02221 or IAELPNJJ_02317 or IAELPNJJ_02815

41. Allantoin transport via diffusion (extracellular to periplasm)
   Allantoin [extracellular space] <=> Allantoin [periplasm]
   Genes: IAELPNJJ_00526 or IAELPNJJ_01279 or IAELPNJJ_01926 or IAELPNJJ_02221 or IAELPNJJ_02317 or IAELPNJJ_02815

42. Allose transport via diffusion (extracellular to periplasm)
   D-Allose [extracellular space] <=> D-Allose [periplasm]
   Genes: IAELPNJJ_00526 or IAELPNJJ_01279 or IAELPNJJ_01926 or IAELPNJJ_02221 or IAELPNJJ_02317 or IAELPNJJ_02815

43. AMP transport via diffusion (extracellular to periplasm)
   AMP [extracellular space] <=> AMP [periplasm]
   Genes: IAELPNJJ_00526 or IAELPNJJ_01279 or IAELPNJJ_01926 or IAELPNJJ_02221 or IAELPNJJ_02317 or IAELPNJJ_02815

44. GlcNAc-anhMurNAc transport via diffusion (extracellular to periplasm)
   N-Acetyl-D-glucosamine(anhydrous)N-Acetylmuramic acid [extracellular space] <=> N-Acetyl-D-glucosamine(anhydrous)N-Acetylmuramic acid [periplasm]
   Genes: IAELPNJJ_00526 or IAELPNJJ_01279 or IAELPNJJ_01926 or IAELPNJJ_02221 or IAELPNJJ_02317 or IAELPNJJ_02815

45. Arbutin transport via diffusion (extracellular to periplasm)
   Arbutin [extracellular space] => Arbutin [periplasm]
   Genes: IAELPNJJ_00526 or IAELPNJJ_01279 or IAELPNJJ_01926 or IAELPNJJ_02221

46. L-arabinose transport via diffusion (extracellular to periplasm)
   L-Arabinose [extracellular space] <=> L-Arabinose [periplasm]
   Genes: IAELPNJJ_00526 or IAELPNJJ_01279 or IAELPNJJ_01926 or IAELPNJJ_02221 or IAELPNJJ_02317 or IAELPNJJ_02815

47. L-arginine transport via diffusion (extracellular to periplasm)
   L-Arginine [extracellular space] <=> L-Arginine [periplasm]
   Genes: IAELPNJJ_00526 or IAELPNJJ_01279 or IAELPNJJ_01926 or IAELPNJJ_02221 or IAELPNJJ_02317 or IAELPNJJ_02815

48. L-ascorbate transport via diffusion (extracellular to periplasm)
   L-Ascorbate [extracellular space] <=> L-Ascorbate [periplasm]
   Genes: IAELPNJJ_00526 or IAELPNJJ_01279 or IAELPNJJ_01926 or IAELPNJJ_02221 or IAELPNJJ_02317 or IAELPNJJ_02815

49. L-asparagine transport via diffusion (extracellular to periplasm)
   L-Asparagine [extracellular space] <=> L-Asparagine [periplasm]
   Genes: IAELPNJJ_00526 or IAELPNJJ_01279 or IAELPNJJ_01926 or IAELPNJJ_02221 or IAELPNJJ_02317 or IAELPNJJ_02815

50. Arsenite transport via diffusion (extracellular to periplasm)
   Arsenite [extracellular space] <=> Arsenite [periplasm]
   Genes: IAELPNJJ_00526 or IAELPNJJ_01279 or IAELPNJJ_01926 or IAELPNJJ_02221 or IAELPNJJ_02317 or IAELPNJJ_02815

51. L-aspartate transport via diffusion (extracellular to periplasm)
   L-Aspartate [extracellular space] <=> L-Aspartate [periplasm]
   Genes: IAELPNJJ_00526 or IAELPNJJ_01279 or IAELPNJJ_01926 or IAELPNJJ_02221 or IAELPNJJ_02317 or IAELPNJJ_02815

52. Beta-alanine transport via diffusion (extracellular to periplasm)
   Beta-Alanine [extracellular space] <=> Beta-Alanine [periplasm]
   Genes: IAELPNJJ_00526 or IAELPNJJ_01279 or IAELPNJJ_01926 or IAELPNJJ_02221 or IAELPNJJ_02317 or IAELPNJJ_02815

53. Biotin transport via diffusion (extracellular to periplasm)
   Biotin [extracellular space] <=> Biotin [periplasm]
   Genes: IAELPNJJ_00526 or IAELPNJJ_01279 or IAELPNJJ_01926 or IAELPNJJ_02221

54. Butanesulfonate transport via diffusion (extracellular to periplasm)
   Butanesulfonate [extracellular space] <=> Butanesulfonate [periplasm]
   Genes: IAELPNJJ_00526 or IAELPNJJ_01279 or IAELPNJJ_01589 or IAELPNJJ_01926 or IAELPNJJ_02221 or IAELPNJJ_02317 or IAELPNJJ_02815 or IAELPNJJ_04428

55. Butyrate transport via diffusion (extracellular to periplasm)
   Butyrate (n-C4:0) [extracellular space] <=> Butyrate (n-C4:0) [periplasm]
   Genes: IAELPNJJ_00526 or IAELPNJJ_01279 or IAELPNJJ_01589 or IAELPNJJ_01926 or IAELPNJJ_02221 or IAELPNJJ_02317 or IAELPNJJ_02815 or IAELPNJJ_04428

56. Calcium (Ca+2) transport via diffusion (extracellular to periplasm), EC 3.6.3.8
   Calcium [extracellular space] <=> Calcium [periplasm]
   Genes: IAELPNJJ_00526 or IAELPNJJ_01279 or IAELPNJJ_01589 or IAELPNJJ_01926 or IAELPNJJ_02221 or IAELPNJJ_02317 or IAELPNJJ_02815 or IAELPNJJ_04428

57. Cadmium (Cd+2) transport via diffusion (extracellular to periplasm)
   Cadmium [extracellular space] <=> Cadmium [periplasm]
   Genes: IAELPNJJ_00526 or IAELPNJJ_01279 or IAELPNJJ_01589 or IAELPNJJ_01926 or IAELPNJJ_02221 or IAELPNJJ_02317 or IAELPNJJ_02815 or IAELPNJJ_04428

58. L-Cysteinylglycine transport via diffusion (extracellular to periplasm)
   Cys Gly [extracellular space] <=> Cys Gly [periplasm]
   Genes: IAELPNJJ_00526 or IAELPNJJ_01279 or IAELPNJJ_01926 or IAELPNJJ_02221 or IAELPNJJ_02317 or IAELPNJJ_02815

59. Choline transport via diffusion (extracellular to periplasm)
   Choline [extracellular space] <=> Choline [periplasm]
   Genes: IAELPNJJ_00526 or IAELPNJJ_01279 or IAELPNJJ_01926 or IAELPNJJ_02221 or IAELPNJJ_02317 or IAELPNJJ_02815

60. Chitobiose transport via diffusion (extracellular to periplasm)
   N,N'-diacetylchitobiose [extracellular space] <=> N,N'-diacetylchitobiose [periplasm]
   Genes: IAELPNJJ_00526 or IAELPNJJ_00840 or IAELPNJJ_01279 or IAELPNJJ_01926 or IAELPNJJ_02221

61. Citrate transport via diffusion (extracellular to periplasm)
   Citrate [extracellular space] <=> Citrate [periplasm]
   Genes: IAELPNJJ_00526 or IAELPNJJ_01279 or IAELPNJJ_01926 or IAELPNJJ_02221 or IAELPNJJ_02317 or IAELPNJJ_02815

62. Cellobiose transport transport via diffusion extracellular to periplasm
   Cellobiose [extracellular space] <=> Cellobiose [periplasm]
   Genes: IAELPNJJ_00526 or IAELPNJJ_01279 or IAELPNJJ_01926 or IAELPNJJ_02221

63. Chloride (Cl-1) transport via diffusion (extracellular to periplasm)
   Chloride [extracellular space] <=> Chloride [periplasm]
   Genes: IAELPNJJ_00526 or IAELPNJJ_01279 or IAELPNJJ_01589 or IAELPNJJ_01926 or IAELPNJJ_02221 or IAELPNJJ_02317 or IAELPNJJ_02815 or IAELPNJJ_04428

64. CMP transport via diffusion (extracellular to periplasm)
   CMP [extracellular space] <=> CMP [periplasm]
   Genes: IAELPNJJ_00526 or IAELPNJJ_01279 or IAELPNJJ_01926 or IAELPNJJ_02221 or IAELPNJJ_02317 or IAELPNJJ_02815

65. Chloramphenicol transport via diffusion (extracellular to periplasm)
   Chloramphenicol [extracellular space] <=> Chloramphenicol [periplasm]
   Genes: IAELPNJJ_00526 or IAELPNJJ_01279 or IAELPNJJ_01926 or IAELPNJJ_02221

66. CO2 transport via diffusion (extracellular to periplasm)
   CO2 [extracellular space] <=> CO2 [periplasm]
   Genes: IAELPNJJ_00526 or IAELPNJJ_01279 or IAELPNJJ_01589 or IAELPNJJ_01926 or IAELPNJJ_02221 or IAELPNJJ_02317 or IAELPNJJ_02815 or IAELPNJJ_04428 (can also be spontaneous)

67. Cobalt (Co+2) transport via diffusion (extracellular to periplasm)
   Co2+ [extracellular space] <=> Co2+ [periplasm]
   Genes: IAELPNJJ_00526 or IAELPNJJ_01279 or IAELPNJJ_01589 or IAELPNJJ_01926 or IAELPNJJ_02221 or IAELPNJJ_02317 or IAELPNJJ_02815 or IAELPNJJ_04428

68. L-carnitine transport via diffusion (extracellular to periplasm)
   L-Carnitine [extracellular space] <=> L-Carnitine [periplasm]
   Genes: IAELPNJJ_00526 or IAELPNJJ_01279 or IAELPNJJ_01926 or IAELPNJJ_02221 or IAELPNJJ_02317 or IAELPNJJ_02815

69. Cytosine transport via diffusion (extracellular to periplasm)
   Cytosine [extracellular space] <=> Cytosine [periplasm]
   Genes: IAELPNJJ_00526 or IAELPNJJ_01279 or IAELPNJJ_01926 or IAELPNJJ_02221 or IAELPNJJ_02317 or IAELPNJJ_02815

70. Copper (Cu+2) transport via diffusion (extracellular to periplasm)
   Copper [extracellular space] <=> Copper [periplasm]
   Genes: IAELPNJJ_00526 or IAELPNJJ_01279 or IAELPNJJ_01589 or IAELPNJJ_01926 or IAELPNJJ_02221 or IAELPNJJ_02317 or IAELPNJJ_02815 or IAELPNJJ_04428

71. Copper (Cu+1) transport via diffusion (extracellular to periplasm)
   Cu+ [extracellular space] <=> Cu+ [periplasm]
   Genes: IAELPNJJ_00526 or IAELPNJJ_01279 or IAELPNJJ_01589 or IAELPNJJ_01926 or IAELPNJJ_02221 or IAELPNJJ_02317 or IAELPNJJ_02815 or IAELPNJJ_04428

72. Cyanide transport via diffusion (extracellular to periplasm)
   Hydrogen cyanide [extracellular space] <=> Hydrogen cyanide [periplasm]
   Genes: IAELPNJJ_00526 or IAELPNJJ_01279 or IAELPNJJ_01926 or IAELPNJJ_02221 or IAELPNJJ_02317 or IAELPNJJ_02815

73. D-cysteine transport via diffusion (extracellular to periplasm)
   D-Cysteine [extracellular space] <=> D-Cysteine [periplasm]
   Genes: IAELPNJJ_00526 or IAELPNJJ_01279 or IAELPNJJ_01926 or IAELPNJJ_02221 or IAELPNJJ_02317 or IAELPNJJ_02815

74. L-cysteine transport via diffusion (extracellular to periplasm)
   L-Cysteine [extracellular space] <=> L-Cysteine [periplasm]
   Genes: IAELPNJJ_00526 or IAELPNJJ_01279 or IAELPNJJ_01926 or IAELPNJJ_02221 or IAELPNJJ_02317 or IAELPNJJ_02815

75. Cytidine transport via diffusion (extracellular to periplasm)
   Cytidine [extracellular space] <=> Cytidine [periplasm]
   Genes: IAELPNJJ_00526 or IAELPNJJ_01279 or IAELPNJJ_01926 or IAELPNJJ_02221 or IAELPNJJ_02317 or IAELPNJJ_02815

76. D-Alanine transport via diffusion (extracellular to periplasm)
   D-Alanine [extracellular space] <=> D-Alanine [periplasm]
   Genes: IAELPNJJ_00526 or IAELPNJJ_01279 or IAELPNJJ_01926 or IAELPNJJ_02221 or IAELPNJJ_02317 or IAELPNJJ_02815

77. DAMP transport via diffusion (extracellular to periplasm)
   DAMP [extracellular space] <=> DAMP [periplasm]
   Genes: IAELPNJJ_00526 or IAELPNJJ_01279 or IAELPNJJ_01926 or IAELPNJJ_02221 or IAELPNJJ_02317 or IAELPNJJ_02815

78. 1,5-Diaminopentane transport via diffusion (extracellular to periplasm)
   1,5-Diaminopentane [extracellular space] <=> 1,5-Diaminopentane [periplasm]
   Genes: IAELPNJJ_00526 or IAELPNJJ_01279 or IAELPNJJ_01926 or IAELPNJJ_02221 or IAELPNJJ_02317 or IAELPNJJ_02815

79. D-arabinose transport via diffusion (extracellular to periplasm)
   D Arabinose [extracellular space] <=> D Arabinose [periplasm]
   Genes: IAELPNJJ_00526 or IAELPNJJ_01279 or IAELPNJJ_01926 or IAELPNJJ_02221

80. Decanoate transport via diffusion (extracellular to periplasm)
   Decanoate (n-C10:0) [extracellular space] <=> Decanoate (n-C10:0) [periplasm]
   Genes: IAELPNJJ_00526 or IAELPNJJ_01279 or IAELPNJJ_01926 or IAELPNJJ_02221 or IAELPNJJ_02317 or IAELPNJJ_02815

81. DCMP transport via diffusion (extracellular to periplasm)
   DCMP [extracellular space] <=> DCMP [periplasm]
   Genes: IAELPNJJ_00526 or IAELPNJJ_01279 or IAELPNJJ_01926 or IAELPNJJ_02221 or IAELPNJJ_02317 or IAELPNJJ_02815

82. 2-dehydro-3-deoxy-D-gluconate transport via diffusion (extracellular to periplasm)
   2-Dehydro-3-deoxy-D-gluconate [extracellular space] <=> 2-Dehydro-3-deoxy-D-gluconate [periplasm]
   Genes: IAELPNJJ_00526 or IAELPNJJ_01279 or IAELPNJJ_01926 or IAELPNJJ_02221 or IAELPNJJ_02317 or IAELPNJJ_02815

83. DGMP transport via diffusion (extracellular to periplasm)
   DGMP [extracellular space] <=> DGMP [periplasm]
   Genes: IAELPNJJ_00526 or IAELPNJJ_01279 or IAELPNJJ_01926 or IAELPNJJ_02221 or IAELPNJJ_02317 or IAELPNJJ_02815

84. Deoxyguanosine transport via diffusion (extracellular to periplasm)
   Deoxyguanosine [extracellular space] <=> Deoxyguanosine [periplasm]
   Genes: IAELPNJJ_00526 or IAELPNJJ_01279 or IAELPNJJ_01926 or IAELPNJJ_02221 or IAELPNJJ_02317 or IAELPNJJ_02815

85. DIMP transport via diffusion (extracellular to periplasm)
   DIMP C10H12N4O7P [extracellular space] <=> DIMP C10H12N4O7P [periplasm]
   Genes: IAELPNJJ_00526 or IAELPNJJ_01279 or IAELPNJJ_01926 or IAELPNJJ_02221 or IAELPNJJ_02317 or IAELPNJJ_02815

86. Deoxyinosine transport via diffusion (extracellular to periplasm)
   Deoxyinosine [extracellular space] <=> Deoxyinosine [periplasm]
   Genes: IAELPNJJ_00526 or IAELPNJJ_01279 or IAELPNJJ_01926 or IAELPNJJ_02221 or IAELPNJJ_02317 or IAELPNJJ_02815

87. Dimethyl sulfoxide transport via diffusion (extracellular to periplasm)
   Dimethyl sulfoxide [extracellular space] <=> Dimethyl sulfoxide [periplasm]
   Genes: IAELPNJJ_00526 or IAELPNJJ_01279 or IAELPNJJ_01926 or IAELPNJJ_02221 or IAELPNJJ_02317 or IAELPNJJ_02815

88. Dimethyl sulfide transport via diffusion (extracellular to periplasm)
   Dimethyl sulfide [extracellular space] <=> Dimethyl sulfide [periplasm]
   Genes: IAELPNJJ_00526 or IAELPNJJ_01279 or IAELPNJJ_01926 or IAELPNJJ_02221 or IAELPNJJ_02317 or IAELPNJJ_02815

89. Dopamine transport via diffusion (extracellular to periplasm)
   Dopamine [extracellular space] <=> Dopamine [periplasm]
   Genes: IAELPNJJ_00526 or IAELPNJJ_01279 or IAELPNJJ_01926 or IAELPNJJ_02221 or IAELPNJJ_02317 or IAELPNJJ_02815

90. Doxorubicin transport via diffusion (extracellular to periplasm)
   Doxorubicin [extracellular space] <=> Doxorubicin [periplasm]
   Genes: IAELPNJJ_00526 or IAELPNJJ_01279 or IAELPNJJ_01926 or IAELPNJJ_02221

91. Deoxyribose transport via diffusion extracellular to periplasm
   Deoxyribose [extracellular space] <=> Deoxyribose [periplasm]
   Genes: IAELPNJJ_01279 or IAELPNJJ_01926 or IAELPNJJ_02221 or IAELPNJJ_02815

92. D-serine transport via diffusion (extracellular to periplasm)
   D-Serine [extracellular space] <=> D-Serine [periplasm]
   Genes: IAELPNJJ_00526 or IAELPNJJ_01279 or IAELPNJJ_01926 or IAELPNJJ_02221 or IAELPNJJ_02317 or IAELPNJJ_02815

93. DTMP transport via diffusion (extracellular to periplasm)
   DTMP [extracellular space] <=> DTMP [periplasm]
   Genes: IAELPNJJ_00526 or IAELPNJJ_01279 or IAELPNJJ_01926 or IAELPNJJ_02221 or IAELPNJJ_02317 or IAELPNJJ_02815

94. DUMP transport via diffusion (extracellular to periplasm)
   DUMP [extracellular space] <=> DUMP [periplasm]
   Genes: IAELPNJJ_00526 or IAELPNJJ_01279 or IAELPNJJ_01926 or IAELPNJJ_02221 or IAELPNJJ_02317 or IAELPNJJ_02815

95. D-xylonate transport via diffusion (extracellular)
   D-Xylonate [extracellular space] <=> D-Xylonate [periplasm]
   Genes: IAELPNJJ_00526 or IAELPNJJ_01926 or IAELPNJJ_02221

96. D-lactate transport via diffusion (extracellular to periplasm)
   D-Lactate [extracellular space] <=> D-Lactate [periplasm]
   Genes: IAELPNJJ_00526 or IAELPNJJ_01279 or IAELPNJJ_01926 or IAELPNJJ_02221 or IAELPNJJ_02317 or IAELPNJJ_02815

97. Ethanolamine transport via diffusion (extracellular)
   Ethanolamine [extracellular space] <=> Ethanolamine [periplasm]
   Genes: IAELPNJJ_00526 or IAELPNJJ_01279 or IAELPNJJ_01926 or IAELPNJJ_02221 or IAELPNJJ_02317 or IAELPNJJ_02815

98. Ethanesulfonate transport via diffusion (extracellular to periplasm)
   Ethanesulfonate [extracellular space] <=> Ethanesulfonate [periplasm]
   Genes: IAELPNJJ_00526 or IAELPNJJ_01279 or IAELPNJJ_01589 or IAELPNJJ_01926 or IAELPNJJ_02221 or IAELPNJJ_02317 or IAELPNJJ_02815 or IAELPNJJ_04428

99. Ethanol transport via diffusion (extracellular to periplasm)
   Ethanol [extracellular space] <=> Ethanol [periplasm]
   Genes: IAELPNJJ_00526 or IAELPNJJ_01279 or IAELPNJJ_01589 or IAELPNJJ_01926 or IAELPNJJ_02221 or IAELPNJJ_02317 or IAELPNJJ_02815 or IAELPNJJ_04428

100. Fructose 6-phosphate transport via diffusion (extracellular to periplasm)
   D-Fructose 6-phosphate [extracellular space] <=> D-Fructose 6-phosphate [periplasm]
   Genes: IAELPNJJ_00526 or IAELPNJJ_01279 or IAELPNJJ_01926 or IAELPNJJ_02221 or IAELPNJJ_02317 or IAELPNJJ_02815

101. Formaldehyde transport via diffusion (extracellular to periplasm)
   Formaldehyde [extracellular space] <=> Formaldehyde [periplasm]
   Genes: IAELPNJJ_00526 or IAELPNJJ_01279 or IAELPNJJ_01926 or IAELPNJJ_02221 or IAELPNJJ_02317 or IAELPNJJ_02815

102. Iron (II) transport via diffusion (extracellular to periplasm)
   Fe2+ [extracellular space] <=> Fe2+ [periplasm]
   Genes: IAELPNJJ_00526 or IAELPNJJ_01279 or IAELPNJJ_01589 or IAELPNJJ_01926 or IAELPNJJ_02221 or IAELPNJJ_02317 or IAELPNJJ_02815 or IAELPNJJ_03650 or IAELPNJJ_04428

103. Iron (III) transport via diffusion (extracellular to periplasm)
   Iron (Fe3+) [extracellular space] <=> Iron (Fe3+) [periplasm]
   Genes: IAELPNJJ_00526 or IAELPNJJ_01279 or IAELPNJJ_01589 or IAELPNJJ_01926 or IAELPNJJ_02221 or IAELPNJJ_02317 or IAELPNJJ_02815 or IAELPNJJ_04428

104. Formamide transport via diffusion extracellular to periplasm
   Formamide [extracellular space] <=> Formamide [periplasm]
   Genes: IAELPNJJ_01279 or IAELPNJJ_01926 or IAELPNJJ_02221 or IAELPNJJ_02815

105. Formate transport via diffusion (extracellular to periplasm)
   Formate [extracellular space] <=> Formate [periplasm]
   Genes: IAELPNJJ_00526 or IAELPNJJ_01279 or IAELPNJJ_01589 or IAELPNJJ_01926 or IAELPNJJ_02221 or IAELPNJJ_02317 or IAELPNJJ_02815 or IAELPNJJ_04428

106. Fructoselysine transporter via diffusion (extracellular)
   Fructoselysine [extracellular space] <=> Fructoselysine [periplasm]
   Genes: IAELPNJJ_00526 or IAELPNJJ_01279 or IAELPNJJ_01926 or IAELPNJJ_02221 or IAELPNJJ_02317 or IAELPNJJ_02815

107. D-fructuronate transport via diffusion (extracellular)
   D-Fructuronate [extracellular space] <=> D-Fructuronate [periplasm]
   Genes: IAELPNJJ_00526 or IAELPNJJ_01279 or IAELPNJJ_01926 or IAELPNJJ_02221 or IAELPNJJ_02317 or IAELPNJJ_02815

108. D-fructose transport via diffusion (extracellular to periplasm)
   D-Fructose [extracellular space] <=> D-Fructose [periplasm]
   Genes: IAELPNJJ_00526 or IAELPNJJ_01243 or IAELPNJJ_01279 or IAELPNJJ_01926 or IAELPNJJ_02221 or IAELPNJJ_02317 or IAELPNJJ_02815

109. L-fucose transport via diffusion (extracellular to periplasm)
   L-Fucose [extracellular space] <=> L-Fucose [periplasm]
   Genes: IAELPNJJ_00526 or IAELPNJJ_01279 or IAELPNJJ_01926 or IAELPNJJ_02221 or IAELPNJJ_02317 or IAELPNJJ_02815

110. Fumarate transport via diffusion (extracellular to periplasm)
   Fumarate [extracellular space] <=> Fumarate [periplasm]
   Genes: IAELPNJJ_00526 or IAELPNJJ_01279 or IAELPNJJ_01926 or IAELPNJJ_02221 or IAELPNJJ_02317 or IAELPNJJ_02815

111. Fusidic acid transport via diffusion (extracellular to periplasm)
   Fusidic acid [extracellular space] <=> Fusidic acid [periplasm]
   Genes: IAELPNJJ_00526 or IAELPNJJ_01279 or IAELPNJJ_01926 or IAELPNJJ_02221

112. D-glucose 1-phosphate transport via diffusion
   D-Glucose 1-phosphate [extracellular space] <=> D-Glucose 1-phosphate [periplasm]
   Genes: IAELPNJJ_00526 or IAELPNJJ_01279 or IAELPNJJ_01926 or IAELPNJJ_02221 or IAELPNJJ_02317 or IAELPNJJ_02815

113. Glycero-3-phosphocholine transport via diffusion (extracellular to periplasm)
   Sn-Glycero-3-phosphocholine [extracellular space] <=> Sn-Glycero-3-phosphocholine [periplasm]
   Genes: IAELPNJJ_00526 or IAELPNJJ_01279 or IAELPNJJ_01926 or IAELPNJJ_02221 or IAELPNJJ_02317 or IAELPNJJ_02815

114. Glycero-3-phosphoethanolamine transport via diffusion (extracellular to periplasm)
   Sn-Glycero-3-phosphoethanolamine [extracellular space] <=> Sn-Glycero-3-phosphoethanolamine [periplasm]
   Genes: IAELPNJJ_00526 or IAELPNJJ_01279 or IAELPNJJ_01926 or IAELPNJJ_02221 or IAELPNJJ_02317 or IAELPNJJ_02815

115. Glycerophoglycerol transport via diffusion (extracellular to periplasm)
   Glycerophosphoglycerol [extracellular space] <=> Glycerophosphoglycerol [periplasm]
   Genes: IAELPNJJ_00526 or IAELPNJJ_01279 or IAELPNJJ_01926 or IAELPNJJ_02221 or IAELPNJJ_02317 or IAELPNJJ_02815

116. Glycero-3-phospho-1-inositol transport via diffusion (extracellular to periplasm)
   Sn-Glycero-3-phospho-1-inositol [extracellular space] <=> Sn-Glycero-3-phospho-1-inositol [periplasm]
   Genes: IAELPNJJ_00526 or IAELPNJJ_01279 or IAELPNJJ_01926 or IAELPNJJ_02221 or IAELPNJJ_02317 or IAELPNJJ_02815

117. Glycerophosphserine transport via diffusion (extracellular to periplasm)
   Glycerophosphoserine [extracellular space] <=> Glycerophosphoserine [periplasm]
   Genes: IAELPNJJ_00526 or IAELPNJJ_01279 or IAELPNJJ_01926 or IAELPNJJ_02221 or IAELPNJJ_02317 or IAELPNJJ_02815

118. Glucose 6-phosphate transport via diffusion (extracellular to periplasm)
   D-Glucose 6-phosphate [extracellular space] <=> D-Glucose 6-phosphate [periplasm]
   Genes: IAELPNJJ_00526 or IAELPNJJ_01279 or IAELPNJJ_01926 or IAELPNJJ_02221 or IAELPNJJ_02317 or IAELPNJJ_02815

119. D-galactose 1-phosphate transport via diffusion (extracellular to periplasm)
   Alpha-D-Galactose 1-phosphate [extracellular space] <=> Alpha-D-Galactose 1-phosphate [periplasm]
   Genes: IAELPNJJ_00526 or IAELPNJJ_01279 or IAELPNJJ_01926 or IAELPNJJ_02221 or IAELPNJJ_02317 or IAELPNJJ_02815

120. D Galactosamine transport transport via diffusion extracellular to periplasm
   D Galactosamine C6H13NO5 [extracellular space] <=> D Galactosamine C6H13NO5 [periplasm]
   Genes: IAELPNJJ_00526 or IAELPNJJ_01279 or IAELPNJJ_01926 or IAELPNJJ_02221

121. Beta D-galactose transport via diffusion (extracellular to periplasm)
   Beta D-Galactose [extracellular space] <=> Beta D-Galactose [periplasm]
   Genes: IAELPNJJ_00526 or IAELPNJJ_01279 or IAELPNJJ_01926 or IAELPNJJ_02221 or IAELPNJJ_02317 or IAELPNJJ_02815

122. L-galactonate transport via diffusion (extracellular to periplasm)
   L-Galactonate [extracellular space] <=> L-Galactonate [periplasm]
   Genes: IAELPNJJ_00526 or IAELPNJJ_01279 or IAELPNJJ_01926 or IAELPNJJ_02221 or IAELPNJJ_02317 or IAELPNJJ_02815

123. D-galactonate transport via diffusion (extracellular to periplasm)
   D-Galactonate [extracellular space] <=> D-Galactonate [periplasm]
   Genes: IAELPNJJ_00526 or IAELPNJJ_01279 or IAELPNJJ_01926 or IAELPNJJ_02221 or IAELPNJJ_02317 or IAELPNJJ_02815

124. D-galactarte transport via diffusion (extracellular to periplasm)
   D-Galactarate [extracellular space] <=> D-Galactarate [periplasm]
   Genes: IAELPNJJ_00526 or IAELPNJJ_01279 or IAELPNJJ_01926 or IAELPNJJ_02221 or IAELPNJJ_02317 or IAELPNJJ_02815

125. Galactitol transport via diffusion (extracellular to periplasm)
   Galactitol [extracellular space] <=> Galactitol [periplasm]
   Genes: IAELPNJJ_00526 or IAELPNJJ_01279 or IAELPNJJ_01926 or IAELPNJJ_02221 or IAELPNJJ_02317 or IAELPNJJ_02815

126. D-galacturonate transport via diffusion (extracellular to periplasm)
   D-Galacturonate [extracellular space] <=> D-Galacturonate [periplasm]
   Genes: IAELPNJJ_00526 or IAELPNJJ_01279 or IAELPNJJ_01589 or IAELPNJJ_01926 or IAELPNJJ_02221 or IAELPNJJ_02317 or IAELPNJJ_02815 or IAELPNJJ_04428

127. D-galactose transport via diffusion (extracellular to periplasm)
   D-Galactose [extracellular space] <=> D-Galactose [periplasm]
   Genes: IAELPNJJ_00526 or IAELPNJJ_01279 or IAELPNJJ_01926 or IAELPNJJ_02221 or IAELPNJJ_02317 or IAELPNJJ_02815

128. D-glucosamine 6-phosphate transport via diffusion (extracellular to periplasm)
   D-Glucosamine 6-phosphate [extracellular space] <=> D-Glucosamine 6-phosphate [periplasm]
   Genes: IAELPNJJ_00526 or IAELPNJJ_01279 or IAELPNJJ_01926 or IAELPNJJ_02221 or IAELPNJJ_02317 or IAELPNJJ_02815

129. D-glucosamine transport via diffusion (extracellular to periplasm)
   D-Glucosamine [extracellular space] <=> D-Glucosamine [periplasm]
   Genes: IAELPNJJ_00526 or IAELPNJJ_01279 or IAELPNJJ_01926 or IAELPNJJ_02221 or IAELPNJJ_02317 or IAELPNJJ_02815

130. Gamma-butyrobetaine transport via diffusion (extracellular to periplasm)
   Gamma-butyrobetaine [extracellular space] <=> Gamma-butyrobetaine [periplasm]
   Genes: IAELPNJJ_00526 or IAELPNJJ_01279 or IAELPNJJ_01926 or IAELPNJJ_02221 or IAELPNJJ_02317 or IAELPNJJ_02815

131. GDP transport via diffusion (extracellular to periplasm)
   GDP [extracellular space] <=> GDP [periplasm]
   Genes: IAELPNJJ_00526 or IAELPNJJ_01279 or IAELPNJJ_01926 or IAELPNJJ_02221 or IAELPNJJ_02317 or IAELPNJJ_02815

132. D-gluconate transport via diffusion (extracellular to periplasm)
   D-Gluconate [extracellular space] <=> D-Gluconate [periplasm]
   Genes: IAELPNJJ_00526 or IAELPNJJ_01279 or IAELPNJJ_01926 or IAELPNJJ_02221 or IAELPNJJ_02317 or IAELPNJJ_02815

133. D-glucarate transport via diffusion (extracellular to periplasm)
   D-Glucarate [extracellular space] <=> D-Glucarate [periplasm]
   Genes: IAELPNJJ_00526 or IAELPNJJ_01279 or IAELPNJJ_01926 or IAELPNJJ_02221 or IAELPNJJ_02317 or IAELPNJJ_02815

134. D-glucuronate 1-phosphate transport via diffusion (extracellular to periplasm)
   D-Glucuronate 1-phosphate [extracellular space] <=> D-Glucuronate 1-phosphate [periplasm]
   Genes: IAELPNJJ_00526 or IAELPNJJ_01279 or IAELPNJJ_01926 or IAELPNJJ_02221 or IAELPNJJ_02317 or IAELPNJJ_02815

135. D-glucuronat transport via diffusion (extracellular to periplasm)
   D-Glucuronate [extracellular space] <=> D-Glucuronate [periplasm]
   Genes: IAELPNJJ_00526 or IAELPNJJ_01279 or IAELPNJJ_01589 or IAELPNJJ_01926 or IAELPNJJ_02221 or IAELPNJJ_02317 or IAELPNJJ_02815 or IAELPNJJ_04428

136. Glucose transport via diffusion (extracellular to periplasm)
   D-Glucose [extracellular space] <=> D-Glucose [periplasm]
   Genes: IAELPNJJ_00526 or IAELPNJJ_01243 or IAELPNJJ_01279 or IAELPNJJ_01926 or IAELPNJJ_02221

137. L-glutamine transport via diffusion (extracellular to periplasm)
   L-Glutamine [extracellular space] <=> L-Glutamine [periplasm]
   Genes: IAELPNJJ_00526 or IAELPNJJ_01279 or IAELPNJJ_01926 or IAELPNJJ_02221 or IAELPNJJ_02317 or IAELPNJJ_02815

138. L-glutamate transport via diffusion (extracellular to periplasm)
   L-Glutamate [extracellular space] <=> L-Glutamate [periplasm]
   Genes: IAELPNJJ_00526 or IAELPNJJ_01279 or IAELPNJJ_01926 or IAELPNJJ_02221 or IAELPNJJ_02317 or IAELPNJJ_02815

139. Glyceraldehyde transport via diffusion (extracellular to periplasm)
   D-Glyceraldehyde [extracellular space] <=> D-Glyceraldehyde [periplasm]
   Genes: IAELPNJJ_00526 or IAELPNJJ_01279 or IAELPNJJ_01926 or IAELPNJJ_02221 or IAELPNJJ_02317 or IAELPNJJ_02815

140. Glycine betaine transport via diffusion (extracellular to periplasm)
   Glycine betaine [extracellular space] <=> Glycine betaine [periplasm]
   Genes: IAELPNJJ_00526 or IAELPNJJ_01279 or IAELPNJJ_01926 or IAELPNJJ_02221 or IAELPNJJ_02317 or IAELPNJJ_02815

Subsystem: Transport, Outer Membrane Porin